A KEGG organism pathway
Organism: Listeria monocytogenes J1816 (serotype 4b) (Prokaryotes > Bacteria > Bacilli > Listeria)
Derived from the reference map by orthology, which does not show that the pathway is active here.

[Reaction sequence 1]
1. L-Valine <=> 3-Methyl-2-oxobutanoic acid. L-Valine + 2-Oxoglutarate <=> 3-Methyl-2-oxobutanoic acid + L-Glutamate (R01214, EC 2.6.1.42). Catalysed by branched-chain amino acid aminotransferase: LM220_00140.
2. 3-Methyl-2-oxobutanoic acid => 2-Dehydropantoate. 5,10-Methylenetetrahydrofolate + 3-Methyl-2-oxobutanoic acid + H2O <=> Tetrahydrofolate + 2-Dehydropantoate (R01226, EC 2.1.2.11). Catalysed by 3-methyl-2-oxobutanoate hydroxymethyltransferase: LM220_10712.
3. 2-Dehydropantoate <=> (R)-Pantoate. (R)-Pantoate + NADP+ <=> 2-Dehydropantoate + NADPH + H+ (R02472, EC 1.1.1.169). Catalysed by 2-dehydropantoate 2-reductase: LM220_20430.
4. New starting compound: L-Aspartate => beta-Alanine. L-Aspartate <=> beta-Alanine + CO2 (R00489, EC 4.1.1.11). Catalysed by aspartate 1-decarboxylase: LM220_20190.
5. (R)-Pantoate + beta-Alanine => Pantothenate. ATP + (R)-Pantoate + beta-Alanine <=> AMP + Diphosphate + Pantothenate (R02473, EC 6.3.2.1). Catalysed by pantoate--beta-alanine ligase: LM220_10707.

[Reaction sequence 2]
1. Pantothenate => D-4'-Phosphopantothenate. ATP + Pantothenate <=> ADP + D-4'-Phosphopantothenate (R03018, EC 2.7.1.33). Catalysed by type I pantothenate kinase: LM220_04076; type III pantothenate kinase: LM220_06717.
2. D-4'-Phosphopantothenate => (R)-4'-Phosphopantothenoyl-L-cysteine. CTP + D-4'-Phosphopantothenate + L-Cysteine <=> CMP + Diphosphate + (R)-4'-Phosphopantothenoyl-L-cysteine (R04231, EC 6.3.2.5). Catalysed by phosphopantothenoylcysteine decarboxylase / phosphopantothenate---cysteine ligase: LM220_20115.
3. (R)-4'-Phosphopantothenoyl-L-cysteine => Pantetheine 4'-phosphate. (R)-4'-Phosphopantothenoyl-L-cysteine <=> Pantetheine 4'-phosphate + CO2 (R03269, EC 4.1.1.36). Catalysed by phosphopantothenoylcysteine decarboxylase / phosphopantothenate---cysteine ligase: LM220_20115.
4. Pantetheine 4'-phosphate <=> Dephospho-CoA. ATP + Pantetheine 4'-phosphate <=> Diphosphate + Dephospho-CoA (R03035, EC 2.7.7.3). Catalysed by pantetheine-phosphate adenylyltransferase: coaD (LM220_20440).
5. Dephospho-CoA => CoA. ATP + Dephospho-CoA <=> ADP + CoA (R00130, EC 2.7.1.24). Catalysed by dephospho-CoA kinase: LM220_12112.

[Further reactions]
- CoA + Apo-[acyl-carrier protein] => Acyl-carrier protein + Adenosine 3',5'-bisphosphate. CoA + Apo-[acyl-carrier protein] <=> Adenosine 3',5'-bisphosphate + Acyl-carrier protein (R01625, EC 2.7.8.7). Catalysed by holo-[acyl-carrier protein] synthase: LM220_13287.
- Pyruvate => (S)-2-Acetolactate. (S)-2-Acetolactate + CO2 <=> 2 Pyruvate (R00226, EC 2.2.1.6). Catalysed by acetolactate synthase I/II/III large subunit: LM220_15133, LM220_20330; acetolactate synthase I/III small subunit: LM220_20305.
- (S)-2-Acetolactate => (R)-2,3-Dihydroxy-3-methylbutanoate. (R)-2,3-Dihydroxy-3-methylbutanoate + NADP+ <=> (S)-2-Acetolactate + NADPH + H+ (R04439, EC 1.1.1.86). Catalysed by ketol-acid reductoisomerase: LM220_20310.
- (R)-2,3-Dihydroxy-3-methylbutanoate => 3-Methyl-2-oxobutanoic acid. (R)-2,3-Dihydroxy-3-methylbutanoate <=> 3-Methyl-2-oxobutanoic acid + H2O (R04441, EC 4.2.1.9). Catalysed by dihydroxy-acid dehydratase: LM220_15128.
- 3-Ureidopropionate => beta-Alanine. 3-Ureidopropionate + H2O <=> beta-Alanine + CO2 + Ammonia (R00905, EC 3.5.1.6). Catalysed by beta-ureidopropionase / N-carbamoyl-L-amino-acid hydrolase: LM220_18195.
- Pantetheine => Pantetheine 4'-phosphate. ATP + Pantetheine <=> ADP + Pantetheine 4'-phosphate (R02971, EC 2.7.1.33). Catalysed by type I pantothenate kinase: LM220_04076; type III pantothenate kinase: LM220_06717.
- N-((R)-Pantothenoyl)-L-cysteine => (R)-4'-Phosphopantothenoyl-L-cysteine. ATP + N-((R)-Pantothenoyl)-L-cysteine <=> ADP + (R)-4'-Phosphopantothenoyl-L-cysteine (R04391, EC 2.7.1.33). Catalysed by type I pantothenate kinase: LM220_04076; type III pantothenate kinase: LM220_06717.

This pathway is Pantothenate and CoA biosynthesis - Listeria monocytogenes J1816 (serotype 4b).
KEGG pathway lmoj00770
Class: Metabolism > Metabolism of cofactors and vitamins

[Modules complete in this genome]
- Valine/isoleucine biosynthesis, pyruvate => valine / 2-oxobutanoate => isoleucine (M00019)
- Pantothenate biosynthesis, valine/L-aspartate => pantothenate (M00119)
- Coenzyme A biosynthesis, pantothenate => CoA (M00120)
